Starch and sucrose metabolism in Firmicutes bacterium CAG:94 (metagenomic species pangenome msp_0467)
Subsystem of Gut microbiome atlas model msp_0467, a genome-scale metabolic model of Firmicutes bacterium CAG:94 (metagenomic species pangenome msp_0467). It holds 17 reactions.
The model file names no subsystems; reactions are grouped by the subsystem or pathway that their identifiers have in BiGG, VMH, KEGG or MetaCyc, so a group may be only a fragment of its pathway.

- H2O + CELB => 2 beta-D-Glucose in the cytosol. beta-D-Glucoside glucohydrolase (EC 3.2.1.21), no gene assigned.
- H2O + CELB => 2 D-Glucose in the cytosol. 1,4-beta-D-Glucan glucohydrolase (EC 3.2.1.74, 3.2.1.21), no gene assigned.
- Phosphate + H+ + CELB <=> D-Glucose + Glucose-1-phosphate in the cytosol. Cellobiose:orthophosphate alpha-D-glucosyltransferase (EC 2.4.1.20), no gene assigned.
- Maltose + Amylotriose <=> D-Glucose + Maltotetraose in the cytosol. Amylomaltase (maltotriose) (EC 2.4.1.25), no gene assigned.
- Maltose + Maltotetraose <=> D-Glucose + Maltopentaose in the cytosol. Amylomaltase (maltotetraose) (EC 2.4.1.25), no gene assigned.
- Maltose + Maltopentaose <=> D-Glucose + Maltohexaose in the cytosol. Amylomaltase (maltopentaose) (EC 2.4.1.25), no gene assigned.
- D-Glucose + ADPglucose => ADP + TRHL in the cytosol. ADP-glucose: D-glucose 1-alpha-D-glucosyltransferase (EC 2.4.1.245), no gene assigned.
- H+ + TRHL + Protein N-pros-phosphohistidine => Trehalose 6-phosphate + Protein histidine in the cytosol. rxn11965 (EC 2.7.1.69), no gene assigned.
- ATP + Glucose-1-phosphate <=> PPi + ADPglucose in the cytosol. ATP:alpha-D-glucose-1-phosphate adenyltransferase (EC 2.7.7.27), no gene assigned.
- Phosphate + H+ + Starch <=> Glucose-1-phosphate + Amylose in the cytosol. 1,4-alpha-D-Glucan:orthophosphate alpha-D-glucosyltransferase (EC 2.4.1.1), no gene assigned.
- beta-D-Glucose 1-phosphate <=> beta-D-Glucose 6-phosphate in the cytosol. beta-D-Glucose 1-phosphate 1,6-phosphomutase (EC 5.4.2.6), no gene assigned.
- H2O + 6-Phosphosucrose => D-glucose-6-phosphate + D-Fructose in the cytosol. Sucrose 6-phosphate fructohydrolase (EC 3.2.1.26), no gene assigned.
- H2O + Cyclomaltodextrin => Maltodextrin in the cytosol. Cyclomaltodextrin dextrin-hydrolase (decyclizing) (EC 3.2.1.54), no gene assigned.
- H2O + D-Glucoside => D-Glucose + ROH in the cytosol. D-Glucoside glucohydrolase (EC 3.2.1.21), no gene assigned.
- Starch => 4 D-Glucose + Maltose in the cytosol. 1,4-alpha-D-Glucan maltohydrolase (EC 3.2.1.2), no gene assigned.
- H2O + Maltose => 2 D-Glucose in the cytosol. alpha-D-Glucoside glucohydrolase (EC 3.2.1.20), no gene assigned.
- H+ + Maltose + Protein N-pros-phosphohistidine => maltose-6-phosphate + Protein histidine in the cytosol. Protein-N(pai)-phosphohistidine:sugar N(pai)-phosphotransferase (EC 2.7.1.69), no gene assigned.